A KEGG organism pathway
Organism: Xanthomonas sacchari (Prokaryotes > Bacteria > other Gammaproteobacteria > Xanthomonas) (part 8 of 8)
The steps and any description are KEGG's general ones. This genome's genes are matched to them by orthology.

Further reactions
* Nitroalkane <=> Nitrite. Ethylnitronate + Oxygen + Reduced FMN <=> Acetaldehyde + Nitrite + FMN + H2O (R00025, EC 1.13.12.16). Catalysed by nitronate monooxygenase: SB85_06690.
* Peptide <=> L-Proline. Peptide + H2O <=> L-Proline + Peptide (R00135, EC 3.4.11.5). Catalysed by proline iminopeptidase: SB85_08515.
* L-Asparagine <=> L-Aspartate. L-Asparagine + H2O <=> L-Aspartate + Ammonia (R00485, EC 3.5.1.1). Catalysed by L-asparaginase: SB85_08405; L-asparaginase / beta-aspartyl-peptidase: SB85_13885.
* L-Asparagine <=> L-Aspartate. ATP + L-Aspartate + L-Glutamine + H2O <=> AMP + Diphosphate + L-Asparagine + L-Glutamate (R00578, EC 6.3.5.4). Catalysed by asparagine synthase (glutamine-hydrolysing): asnB (SB85_05055), SB85_19130.
* ITP <=> IMP. ITP + H2O <=> IMP + Diphosphate (R00720, EC 3.6.1.66). Catalysed by XTP/dITP diphosphohydrolase: SB85_17580; nucleoside triphosphate diphosphatase: SB85_00750.
* ITP <=> IDP. ATP + IDP <=> ADP + ITP (R00722, EC 2.7.4.6). Catalysed by nucleoside-diphosphate kinase: SB85_02850.
* Ethanol <=> Acetaldehyde. Ethanol + NADP+ <=> Acetaldehyde + NADPH + H+ (R00746, EC 1.1.1.2). Catalysed by alcohol dehydrogenase (NADP+): SB85_15020.
* Ethanol <=> Acetaldehyde. Ethanol + NAD+ <=> Acetaldehyde + NADH + H+ (R00754, EC 1.1.1.1). Catalysed by S-(hydroxymethyl)glutathione dehydrogenase / alcohol dehydrogenase: SB85_16605, SB85_16990; alcohol dehydrogenase, propanol-preferring: SB85_12765.
* D-Ribose <=> D-Ribose 5-phosphate. ATP + D-Ribose <=> ADP + D-Ribose 5-phosphate (R01051, EC 2.7.1.15). Catalysed by ribokinase: SB85_00675, SB85_08825.
* ADP-ribose <=> D-Ribose 5-phosphate. ADP-ribose + H2O <=> AMP + D-Ribose 5-phosphate (R01054, EC 3.6.1.13, 3.6.1.-). Catalysed by ADP-ribose diphosphatase: SB85_08490; ADP compounds hydrolase: SB85_00740.
* O-Acetyl-L-homoserine <=> L-Homocysteine. O-Acetyl-L-homoserine + Hydrogen sulfide <=> L-Homocysteine + Acetate (R01287, EC 2.5.1.49). Catalysed by O-acetylhomoserine (thiol)-lyase: SB85_00120.
* 2-Oxosuccinamate <=> Oxaloacetate. 2-Oxosuccinamate + H2O <=> Oxaloacetate + Ammonia (R00348, EC 3.5.1.3). Catalysed by omega-amidase: SB85_18430.
* 5-Methylcytosine <=> Thymine. 5-Methylcytosine + H2O <=> Thymine + Ammonia (R01411, EC 3.5.4.1). Catalysed by cytosine/creatinine deaminase: SB85_16555.
* 1,4-beta-D-Xylan <=> D-Xylose. D-Xylose + 1,4-beta-D-Xylan <=> 1,4-beta-D-Xylan + H2O (R01433, EC 3.2.1.37). Catalysed by xylan 1,4-beta-xylosidase: SB85_13540, SB85_15285.
* D-Xylose <=> D-Xylonolactone. D-Xylose + NAD+ <=> D-Xylonolactone + NADH + H+ (R01429, EC 1.1.1.175). Catalysed by D-xylose 1-dehydrogenase: SB85_06800.
* D-Xylose <=> D-Xylulose (R01432, EC 5.3.1.5). Catalysed by xylose isomerase: SB85_01040, SB85_15260.
* Cob(I)alamin <=> Cobamide coenzyme. ATP + Cob(I)alamin <=> Triphosphate + Cobamide coenzyme (R01492, EC 2.5.1.17). Catalysed by cob(I)alamin adenosyltransferase: SB85_08685.
* Deoxycytidine <=> dCMP. dCMP + H2O <=> Deoxycytidine + Orthophosphate (R01664, EC 3.1.3.5, 3.1.3.-). Catalysed by 5'-nucleotidase: SB85_03345; 5'/3'-nucleotidase: SB85_19925; pyrimidine 5'-nucleotidase: SB85_12425.
* Pyridoxal <=> Pyridoxamine. Pyridoxamine + H2O + Oxygen <=> Pyridoxal + Ammonia + Hydrogen peroxide (R01710, EC 1.4.3.5). Catalysed by pyridoxamine 5'-phosphate oxidase: SB85_19675.
* Pyridoxal <=> Pyridoxine. Pyridoxine + Oxygen <=> Pyridoxal + Hydrogen peroxide (R01711, EC 1.4.3.5). Catalysed by pyridoxamine 5'-phosphate oxidase: SB85_19675.
* (R)-S-Lactoylglutathione <=> (R)-Lactate. (R)-S-Lactoylglutathione + H2O <=> Glutathione + (R)-Lactate (R01736, EC 3.1.2.6). Catalysed by hydroxyacylglutathione hydrolase: SB85_07685.
* 2-Keto-D-gluconic acid <=> D-Gluconic acid. D-Gluconic acid + NADP+ <=> 2-Keto-D-gluconic acid + NADPH + H+ (R01739, EC 1.1.1.215). Catalysed by glyoxylate/hydroxypyruvate/2-ketogluconate reductase: SB85_05790.
* O-Acetyl-L-homoserine <=> L-Homoserine. Acetyl-CoA + L-Homoserine <=> CoA + O-Acetyl-L-homoserine (R01776, EC 2.3.1.31). Catalysed by homoserine O-acetyltransferase/O-succinyltransferase: SB85_00885, SB85_18490.
* Quinate <=> 3-Dehydroquinate. Quinate + PQQ <=> PQQH2 + 3-Dehydroquinate (R01873, EC 1.1.5.8). Catalysed by quinate dehydrogenase (quinone): SB85_14685.
* O-Acetyl-L-homoserine <=> L-Homocysteine. O-Acetyl-L-homoserine + Thiosulfate + Thioredoxin + H+ <=> L-Homocysteine + Sulfite + Thioredoxin disulfide + Acetate (R02026). Catalysed by cystathionine gamma-synthase: SB85_00890; O-acetylhomoserine (thiol)-lyase: SB85_00120.
* Imidazole-4-acetaldehyde <=> Imidazole-4-acetate. Imidazole-4-acetaldehyde + NAD+ + H2O <=> Imidazole-4-acetate + NADH + H+ (R04065, EC 1.2.1.3). Catalysed by aldehyde dehydrogenase (NAD+): SB85_04985.
* Arachidonate <=> Phosphatidylcholine. Phosphatidylcholine + H2O <=> 1-Acyl-sn-glycero-3-phosphocholine + Arachidonate (R01317, EC 3.1.1.4). Catalysed by phospholipase A1/A2: SB85_03775.
* Nicotinamide-beta-riboside <=> Nicotinamide D-ribonucleotide. Nicotinamide D-ribonucleotide + H2O <=> Nicotinamide-beta-riboside + Orthophosphate (R02323, EC 3.1.3.5). Catalysed by 5'-nucleotidase: SB85_03345; 5'/3'-nucleotidase: SB85_19925.
* Nicotinamide D-ribonucleotide <=> NAD+. NAD+ + H2O <=> AMP + Nicotinamide D-ribonucleotide (R00103, EC 3.6.1.22, 3.6.1.9). Catalysed by NAD+ diphosphatase: SB85_11065; nucleoside triphosphate diphosphatase: SB85_00750.
* Nicotinamide D-ribonucleotide <=> NAD+. ATP + Nicotinamide D-ribonucleotide <=> Diphosphate + NAD+ (R00137, EC 2.7.7.1, 2.7.7.18). Catalysed by nicotinate-nucleotide adenylyltransferase: SB85_06095; bifunctional NMN adenylyltransferase/nudix hydrolase: SB85_16770.
* Nicotinamide D-ribonucleotide <=> Nicotinamide. Nicotinamide D-ribonucleotide + Diphosphate <=> Nicotinamide + 5-Phospho-alpha-D-ribose 1-diphosphate (R01271, EC 2.4.2.12). Catalysed by nicotinamide phosphoribosyltransferase: SB85_16775.
* Nicotinamide D-ribonucleotide <=> Nicotinate D-ribonucleotide. Nicotinamide D-ribonucleotide + H2O <=> Nicotinate D-ribonucleotide + Ammonia (R02322, EC 3.5.1.42). Catalysed by nicotinamide-nucleotide amidase: SB85_19865.
* 2,4-Diketo-3-deoxy-L-fuconate <=> (S)-Lactate. 2,4-Diketo-3-deoxy-L-fuconate + H2O <=> (S)-Lactate + Pyruvate (R10691, EC 3.7.1.26). Catalysed by 2,4-didehydro-3-deoxy-L-rhamnonate hydrolase: SB85_15545.
* Deoxyuridine <=> dUMP. ATP + Deoxyuridine <=> ADP + dUMP (R02099, EC 2.7.1.21). Catalysed by thymidine kinase: SB85_12170.
* Deoxyuridine <=> dUMP. dUMP + H2O <=> Deoxyuridine + Orthophosphate (R02102, EC 3.1.3.5, 3.1.3.-). Catalysed by 5'-nucleotidase: SB85_03345; 5'/3'-nucleotidase: SB85_19925; pyrimidine 5'-nucleotidase: SB85_12425.
* (R)-S-Lactoylglutathione <=> Methylglyoxal. (R)-S-Lactoylglutathione <=> Glutathione + Methylglyoxal (R02530, EC 4.4.1.5). Catalysed by lactoylglutathione lyase: SB85_17465.
* beta-D-Fructose 6-phosphate <=> alpha-D-Glucose 6-phosphate. alpha-D-Glucose 6-phosphate <=> beta-D-Fructose 6-phosphate (R02740, EC 5.3.1.9). Catalysed by glucose-6-phosphate isomerase: SB85_01085.
* 2-Deoxy-D-ribose 5-phosphate <=> Deoxyribose. 2-Deoxy-D-ribose 5-phosphate + ADP <=> Deoxyribose + ATP (R02750, EC 2.7.1.15). Catalysed by ribokinase: SB85_00675, SB85_08825.
* 3-Oxoacyl-[acyl-carrier protein] <=> (3R)-3-Hydroxyacyl-[acyl-carrier protein]. (3R)-3-Hydroxyacyl-[acyl-carrier protein] + NADP+ <=> 3-Oxoacyl-[acyl-carrier protein] + NADPH + H+ (R02767, EC 1.1.1.100). Catalysed by 3-oxoacyl-[acyl-carrier protein] reductase: fabG, SB85_14755.
* (3R)-3-Hydroxyacyl-[acyl-carrier protein] <=> trans-2,3-Dehydroacyl-[acyl-carrier protein]. (3R)-3-Hydroxyacyl-[acyl-carrier protein] <=> trans-2,3-Dehydroacyl-[acyl-carrier protein] + H2O (R10208, EC 4.2.1.59). Catalysed by 3-hydroxyacyl-[acyl-carrier protein] dehydratase / trans-2-decenoyl-[acyl-carrier protein] isomerase: SB85_09835; 3-hydroxyacyl-[acyl-carrier-protein] dehydratase: SB85_05180.
* UDP-N-acetylmuramoyl-L-alanyl-gamma-D-glutamyl-L-lysine <=> UDPMurNAc(oyl-L-Ala-D-gamma-Glu-L-Lys-D-Ala-D-Ala). ATP + UDP-N-acetylmuramoyl-L-alanyl-gamma-D-glutamyl-L-lysine + D-Alanyl-D-alanine <=> ADP + Orthophosphate + UDPMurNAc(oyl-L-Ala-D-gamma-Glu-L-Lys-D-Ala-D-Ala) (R04573, EC 6.3.2.10). Catalysed by UDP-N-acetylmuramoyl-tripeptide--D-alanyl-D-alanine ligase: SB85_09060.
* UDPMurNAc(oyl-L-Ala-D-gamma-Glu-L-Lys-D-Ala-D-Ala) <=> MurAc(oyl-L-Ala-D-gamma-Glu-L-Lys-D-Ala-D-Ala)-diphospho-undecaprenol. UDPMurNAc(oyl-L-Ala-D-gamma-Glu-L-Lys-D-Ala-D-Ala) + di-trans,poly-cis-Undecaprenyl phosphate <=> UMP + MurAc(oyl-L-Ala-D-gamma-Glu-L-Lys-D-Ala-D-Ala)-diphospho-undecaprenol (R05629, EC 2.7.8.13). Catalysed by phospho-N-acetylmuramoyl-pentapeptide-transferase: SB85_09055.
* MurAc(oyl-L-Ala-D-gamma-Glu-L-Lys-D-Ala-D-Ala)-diphospho-undecaprenol <=> Undecaprenyl-diphospho-N-acetylmuramoyl-(N-acetylglucosamine)-L-alanyl-gamma-D-glutamyl-L-lysyl-D-alanyl-D-alanine. MurAc(oyl-L-Ala-D-gamma-Glu-L-Lys-D-Ala-D-Ala)-diphospho-undecaprenol + UDP-N-acetyl-alpha-D-glucosamine <=> Undecaprenyl-diphospho-N-acetylmuramoyl-(N-acetylglucosamine)-L-alanyl-gamma-D-glutamyl-L-lysyl-D-alanyl-D-alanine + UDP (R05662, EC 2.4.1.227). Catalysed by UDP-N-acetylglucosamine--N-acetylmuramyl-(pentapeptide) pyrophosphoryl-undecaprenol N-acetylglucosamine transferase: SB85_09045.
* XTP <=> Xanthosine 5'-phosphate. XTP + H2O <=> Xanthosine 5'-phosphate + Diphosphate (R02720, EC 3.6.1.66). Catalysed by XTP/dITP diphosphohydrolase: SB85_17580.
* Pantetheine <=> Pantetheine 4'-phosphate. ATP + Pantetheine <=> ADP + Pantetheine 4'-phosphate (R02971, EC 2.7.1.33). Catalysed by type III pantothenate kinase: SB85_11440.
* UDP-N-acetylmuramoyl-L-alanine <=> UDP-N-acetylmuramate. ATP + UDP-N-acetylmuramate + L-Alanine <=> ADP + Orthophosphate + UDP-N-acetylmuramoyl-L-alanine (R03193, EC 6.3.2.8). Catalysed by UDP-N-acetylmuramate--alanine ligase: murC (SB85_09040).
* O-Acetyl-L-homoserine <=> L-Cystathionine. O-Acetyl-L-homoserine + L-Cysteine <=> L-Cystathionine + Acetate (R03217, EC 2.5.1.48). Catalysed by cystathionine gamma-synthase: SB85_00890.
* 4-Trimethylammoniobutanal <=> 4-Trimethylammoniobutanoate. 4-Trimethylammoniobutanal + NAD+ + H2O <=> 4-Trimethylammoniobutanoate + NADH + H+ (R03283, EC 1.2.1.3). Catalysed by aldehyde dehydrogenase (NAD+): SB85_04985.
* 2-Carboxy-2,5-dihydro-5-oxofuran-2-acetate <=> 3-Carboxy-cis,cis-muconate (R03307, EC 5.5.1.2). Catalysed by 3-carboxy-cis,cis-muconate cycloisomerase: SB85_14125.
* 3-Carboxy-cis,cis-muconate <=> 3,4-Dihydroxybenzoate. 3,4-Dihydroxybenzoate + Oxygen <=> 3-Carboxy-cis,cis-muconate (R01631, EC 1.13.11.3). Catalysed by protocatechuate 3,4-dioxygenase, alpha subunit: SB85_14120; protocatechuate 3,4-dioxygenase, beta subunit: SB85_14115.
* 2-Carboxy-2,5-dihydro-5-oxofuran-2-acetate <=> 2-Oxo-2,3-dihydrofuran-5-acetate. 2-Carboxy-2,5-dihydro-5-oxofuran-2-acetate <=> 2-Oxo-2,3-dihydrofuran-5-acetate + CO2 (R03470, EC 4.1.1.44). Catalysed by 4-carboxymuconolactone decarboxylase: SB85_10365, SB85_14135, SB85_14895.
* 3'-AMP <=> Adenosine. 3'-AMP + H2O <=> Adenosine + Orthophosphate (R01562, EC 3.1.3.6). Catalysed by 5'/3'-nucleotidase: SB85_19925.
* 3'-UMP <=> Uridine. 3'-UMP + H2O <=> Uridine + Orthophosphate (R01877, EC 3.1.3.6). Catalysed by 5'/3'-nucleotidase: SB85_19925.
* Carbamate <=> Carbamoyl phosphate. ATP + Carbamate <=> ADP + Carbamoyl phosphate (R01395, EC 6.3.5.5). Catalysed by carbamoyl-phosphate synthase large subunit: carB; carbamoyl-phosphate synthase small subunit: SB85_01400.
* D-Allose 6-phosphate <=> D-Allulose 6-phosphate (R09030, EC 5.3.1.6). Catalysed by ribose 5-phosphate isomerase B: SB85_13040.
* L-Selenocysteine <=> L-Alanine + Hydrogen selenide. L-Selenocysteine + Reduced acceptor <=> Hydrogen selenide + L-Alanine + Acceptor (R03599, EC 4.4.1.16). Catalysed by cysteine desulfurase / selenocysteine lyase: SB85_19310.
* Linoleate <=> Phosphatidylcholine. Phosphatidylcholine + H2O <=> 1-Acyl-sn-glycero-3-phosphocholine + Linoleate (R07064, EC 3.1.1.4). Catalysed by phospholipase A1/A2: SB85_03775.
* Glutaminyl-tRNA <=> L-Glutamine. ATP + L-Glutamine + tRNA(Gln) <=> AMP + Diphosphate + Glutaminyl-tRNA (R03652, EC 6.1.1.18). Catalysed by glutaminyl-tRNA synthetase: SB85_08605.
* 2-Dehydro-3-deoxy-L-fuconate <=> L-Fuconate. L-Fuconate <=> 2-Dehydro-3-deoxy-L-fuconate + H2O (R03688, EC 4.2.1.68). Catalysed by L-fuconate dehydratase: SB85_15550.
* Phylloquinone <=> Phylloquinol. Phylloquinone + NADH + H+ <=> Phylloquinol + NAD+ (R03816, EC 1.6.5.2). Catalysed by NAD(P)H dehydrogenase (quinone): SB85_10595; NAD(P)H dehydrogenase (quinone): SB85_08395, SB85_10350; NAD(P)H dehydrogenase (quinone): SB85_12545.
* 3'-CMP <=> Cytidine. 3'-CMP + H2O <=> Cytidine + Orthophosphate (R02370, EC 3.1.3.6). Catalysed by 5'/3'-nucleotidase: SB85_19925.
* 3-Hydroxyisovaleryl-CoA <=> 3-Methylcrotonyl-CoA. 3-Hydroxyisovaleryl-CoA <=> 3-Methylcrotonyl-CoA + H2O (R04137, EC 4.2.1.17). Catalysed by 3-hydroxyacyl-CoA dehydrogenase / enoyl-CoA hydratase / 3-hydroxybutyryl-CoA epimerase: SB85_06585.
* Globoside <=> alpha-D-Galactosyl-(1->4)-beta-D-galactosyl-(1->4)-beta-D-glucosyl-(1<->1)-ceramide. alpha-D-Galactosyl-(1->4)-beta-D-galactosyl-(1->4)-beta-D-glucosyl-(1<->1)-ceramide + N-Acetyl-D-galactosamine <=> Globoside + H2O (R04184, EC 3.2.1.52). Catalysed by hexosaminidase: SB85_00705.
* (2S,3S)-3-Hydroxy-2-methylbutanoyl-CoA <=> 2-Methylacetoacetyl-CoA. (2S,3S)-3-Hydroxy-2-methylbutanoyl-CoA + NAD+ <=> 2-Methylacetoacetyl-CoA + NADH + H+ (R04203, EC 1.1.1.35). Catalysed by 3-hydroxyacyl-CoA dehydrogenase / enoyl-CoA hydratase / 3-hydroxybutyryl-CoA epimerase: SB85_06585.
* (2S,3S)-3-Hydroxy-2-methylbutanoyl-CoA <=> 2-Methylbut-2-enoyl-CoA. (2S,3S)-3-Hydroxy-2-methylbutanoyl-CoA <=> 2-Methylbut-2-enoyl-CoA + H2O (R04204, EC 4.2.1.17). Catalysed by 3-hydroxyacyl-CoA dehydrogenase / enoyl-CoA hydratase / 3-hydroxybutyryl-CoA epimerase: SB85_06585.
* 4-Hydroxyphenylethanol <=> 4-Hydroxyphenylacetaldehyde. 4-Hydroxyphenylethanol + NAD+ <=> 4-Hydroxyphenylacetaldehyde + NADH + H+ (R04304, EC 1.1.1.90). Catalysed by aryl-alcohol dehydrogenase: SB85_10125.
* O-1-Alk-1-enyl-2-acyl-sn-glycero-3-phosphoethanolamine <=> 1-Alkenyl-2-acylglycerol. O-1-Alk-1-enyl-2-acyl-sn-glycero-3-phosphoethanolamine + H2O <=> 1-Alkenyl-2-acylglycerol + Ethanolamine phosphate (R07381, EC 3.1.4.3). Catalysed by phospholipase C: SB85_00235, SB85_18195.
* N-Acetyl-D-galactosaminyl-(N-acetylneuraminyl)-D-galactosyl-D-glucosylceramide <=> GM3. N-Acetyl-D-galactosaminyl-(N-acetylneuraminyl)-D-galactosyl-D-glucosylceramide + H2O <=> GM3 + N-Acetyl-D-galactosamine (R04586, EC 3.2.1.52). Catalysed by hexosaminidase: SB85_00705.
* Phenylpropanoate <=> cis-3-(Carboxy-ethyl)-3,5-cyclo-hexadiene-1,2-diol. Phenylpropanoate + Oxygen + NADH + H+ <=> cis-3-(Carboxy-ethyl)-3,5-cyclo-hexadiene-1,2-diol + NAD+ (R06782, EC 1.14.12.19). Catalysed by 3-phenylpropionate/trans-cinnamate dioxygenase ferredoxin component: SB85_19320.
* 5-Hydroxyindoleacetaldehyde <=> 5-Hydroxyindoleacetate. 5-Hydroxyindoleacetaldehyde + NAD+ + H2O <=> 5-Hydroxyindoleacetate + H+ + NADH (R04903, EC 1.2.1.3). Catalysed by aldehyde dehydrogenase (NAD+): SB85_04985.
* Se-Methyl-L-selenocysteine <=> Methaneselenol. Se-Methyl-L-selenocysteine + H2O <=> Pyruvate + Ammonia + Methaneselenol (R09366, EC 4.4.1.1). Catalysed by cystathionine gamma-lyase: SB85_09750.
* L-Selenocysteine <=> L-Selenocystathionine. O-Phosphorylhomoserine + L-Selenocysteine <=> L-Selenocystathionine + Orthophosphate (R04944, EC 2.5.1.48). Catalysed by cystathionine gamma-synthase: SB85_00890.
* Selenohomocysteine <=> L-Selenomethionine. Selenohomocysteine + 5-Methyltetrahydropteroyltri-L-glutamate <=> L-Selenomethionine + Tetrahydropteroyltri-L-glutamate (R09365, EC 2.1.1.13, 2.1.1.14). Catalysed by 5-methyltetrahydrofolate--homocysteine methyltransferase: SB85_03390, SB85_03395; 5-methyltetrahydropteroyltriglutamate--homocysteine methyltransferase: SB85_11495.
* L-Selenomethionine <=> Methaneselenol. L-Selenomethionine + H2O <=> Methaneselenol + Ammonia + 2-Oxobutanoate (R04770, EC 4.4.1.1). Catalysed by cystathionine gamma-lyase: SB85_09750.
* L-Selenomethionine <=> Selenomethionyl-tRNA(Met). ATP + L-Selenomethionine + tRNA(Met) <=> AMP + Diphosphate + Selenomethionyl-tRNA(Met) (R04773, EC 6.1.1.10). Catalysed by methionyl-tRNA synthetase: SB85_06170.
* L-Selenocysteine <=> L-Selenocystathionine. O-Succinyl-L-homoserine + L-Selenocysteine <=> L-Selenocystathionine + Succinate (R04946, EC 2.5.1.48). Catalysed by cystathionine gamma-synthase: SB85_00890.
* GA2 <=> Lactosylceramide. GA2 + H2O <=> Lactosylceramide + N-Acetyl-D-galactosamine (R03492, EC 3.2.1.52). Catalysed by hexosaminidase: SB85_00705.
* Guanosine 3'-phosphate <=> Guanosine. Guanosine 3'-phosphate + H2O <=> Guanosine + Orthophosphate (R02148, EC 3.1.3.6). Catalysed by 5'/3'-nucleotidase: SB85_19925.
* trans-3-Chloroacrylic acid <=> trans-3-Chloroallyl aldehyde. trans-3-Chloroallyl aldehyde + H2O <=> trans-3-Chloroacrylic acid + 2 H+ (R05237, EC 1.2.1.3). Catalysed by aldehyde dehydrogenase (NAD+): SB85_04985.
* trans-3-Chloroallyl aldehyde <=> trans-3-Chloro-2-propene-1-ol. trans-3-Chloro-2-propene-1-ol + NAD+ <=> trans-3-Chloroallyl aldehyde + NADH + H+ (R05233, EC 1.1.1.1). Catalysed by S-(hydroxymethyl)glutathione dehydrogenase / alcohol dehydrogenase: SB85_16605, SB85_16990; alcohol dehydrogenase, propanol-preferring: SB85_12765.
* cis-3-Chloroacrylic acid <=> cis-3-Chloroallyl aldehyde. cis-3-Chloroallyl aldehyde + H2O <=> cis-3-Chloroacrylic acid + 2 H+ (R05238, EC 1.2.1.3). Catalysed by aldehyde dehydrogenase (NAD+): SB85_04985.
* cis-3-Chloroallyl aldehyde <=> cis-3-Chloro-2-propene-1-ol. cis-3-Chloro-2-propene-1-ol + NAD+ <=> cis-3-Chloroallyl aldehyde + NADH + H+ (R05234, EC 1.1.1.1). Catalysed by S-(hydroxymethyl)glutathione dehydrogenase / alcohol dehydrogenase: SB85_16605, SB85_16990; alcohol dehydrogenase, propanol-preferring: SB85_12765.
* Chloroacetic acid <=> Chloroacetaldehyde. Chloroacetaldehyde + NAD+ + H2O <=> Chloroacetic acid + NADH + H+ (R05286, EC 1.2.1.3). Catalysed by aldehyde dehydrogenase (NAD+): SB85_04985.
* Chloroacetic acid <=> Glycolate. Chloroacetic acid + H2O <=> Glycolate + Hydrochloric acid (R05287, EC 3.8.1.2). Catalysed by 2-haloacid dehalogenase: SB85_07375.
* cis-2-Chloro-4-carboxymethylenebut-2-en-1,4-olide <=> 2-Chloromaleylacetate. cis-2-Chloro-4-carboxymethylenebut-2-en-1,4-olide + H2O <=> 2-Chloromaleylacetate (R05511, EC 3.1.1.45). Catalysed by carboxymethylenebutenolidase: SB85_05860.
* L-Allothreonine <=> Glycine. L-Allothreonine <=> Glycine + Acetaldehyde (R06171, EC 4.1.2.48). Catalysed by threonine aldolase: SB85_11200.
* 1-(1-Alkenyl)-sn-glycero-3-phosphoethanolamine <=> O-1-Alk-1-enyl-2-acyl-sn-glycero-3-phosphoethanolamine. O-1-Alk-1-enyl-2-acyl-sn-glycero-3-phosphoethanolamine + H2O <=> 1-(1-Alkenyl)-sn-glycero-3-phosphoethanolamine + Carboxylate (R07379, EC 3.1.1.4). Catalysed by phospholipase A1/A2: SB85_03775.
* 2-Fluorobenzoate <=> 2-Fluorocyclohexadiene-cis,cis-1,2-diol-1-carboxylate. 2-Fluorobenzoate + NADH + H+ + Oxygen <=> 2-Fluorocyclohexadiene-cis,cis-1,2-diol-1-carboxylate + NAD+ (R08100, EC 1.14.12.10). Catalysed by benzoate/toluate 1,2-dioxygenase subunit alpha: SB85_10155; benzoate/toluate 1,2-dioxygenase subunit beta: SB85_10150; benzoate/toluate 1,2-dioxygenase reductase component: SB85_10145.
* 3-Fluorobenzoate <=> 5-Fluorocyclohexadiene-cis,cis-1,2-diol-1-carboxylate. 3-Fluorobenzoate + NADH + H+ + Oxygen <=> 5-Fluorocyclohexadiene-cis,cis-1,2-diol-1-carboxylate + NAD+ (R08109, EC 1.14.12.10). Catalysed by benzoate/toluate 1,2-dioxygenase subunit alpha: SB85_10155; benzoate/toluate 1,2-dioxygenase subunit beta: SB85_10150; benzoate/toluate 1,2-dioxygenase reductase component: SB85_10145.
* 5-Fluorocyclohexadiene-cis,cis-1,2-diol-1-carboxylate <=> 4-Fluorocatechol. 5-Fluorocyclohexadiene-cis,cis-1,2-diol-1-carboxylate + NAD+ <=> 4-Fluorocatechol + NADH + CO2 + H+ (R08112, EC 1.3.1.25). Catalysed by dihydroxycyclohexadiene carboxylate dehydrogenase: benD.
* 4-Fluorocatechol <=> 3-Fluoro-cis,cis-muconate. 4-Fluorocatechol + Oxygen <=> 3-Fluoro-cis,cis-muconate (R08115, EC 1.13.11.1). Catalysed by catechol 1,2-dioxygenase: SB85_10160.
* 3-Fluoro-cis,cis-muconate <=> 4-Fluoromuconolactone (R08116, EC 5.5.1.1). Catalysed by muconate cycloisomerase: SB85_10170.
* 4-Fluoromuconolactone <=> 2-Maleylacetate. 4-Fluoromuconolactone + H2O <=> 2-Maleylacetate + Hydrofluoric acid (R08121, EC 3.1.1.45). Catalysed by carboxymethylenebutenolidase: SB85_05860.
* 4-Fluorobenzoate <=> 4-Fluorocyclohexadiene-cis,cis-1,2-diol-1-carboxylate. 4-Fluorobenzoate + NADH + H+ + Oxygen <=> 4-Fluorocyclohexadiene-cis,cis-1,2-diol-1-carboxylate + NAD+ (R08110, EC 1.14.12.10). Catalysed by benzoate/toluate 1,2-dioxygenase subunit alpha: SB85_10155; benzoate/toluate 1,2-dioxygenase subunit beta: SB85_10150; benzoate/toluate 1,2-dioxygenase reductase component: SB85_10145.
* 4-Fluorocyclohexadiene-cis,cis-1,2-diol-1-carboxylate <=> 4-Fluorocatechol. 4-Fluorocyclohexadiene-cis,cis-1,2-diol-1-carboxylate + NAD+ <=> 4-Fluorocatechol + NADH + CO2 + H+ (R08113, EC 1.3.1.25). Catalysed by dihydroxycyclohexadiene carboxylate dehydrogenase: benD.
* Linamarin <=> Acetone cyanohydrin. Linamarin + H2O <=> Acetone cyanohydrin + beta-D-Glucose (R10040, EC 3.2.1.21). Catalysed by beta-glucosidase: SB85_00695, SB85_01095, SB85_03900, SB85_15190, SB85_15265.
* 2-Dehydro-3-deoxy-L-fuconate <=> 2,4-Diketo-3-deoxy-L-fuconate. 2-Dehydro-3-deoxy-L-fuconate + NAD+ <=> 2,4-Diketo-3-deoxy-L-fuconate + NADH + H+ (R10690, EC 1.1.1.434). Catalysed by 2-dehydro-3-deoxy-L-fuconate 4-dehydrogenase: SB85_15540.
* (S)-2-Aminobutanoate <=> 2-Oxobutanoate. (S)-2-Aminobutanoate + 2-Oxoglutarate <=> 2-Oxobutanoate + L-Glutamate (R10991, EC 2.6.1.42). Catalysed by branched-chain amino acid aminotransferase: SB85_08425.
* (S)-2-Aminobutanoate <=> gamma-L-Glutamyl-L-2-aminobutyrate. ATP + L-Glutamate + (S)-2-Aminobutanoate <=> ADP + Orthophosphate + gamma-L-Glutamyl-L-2-aminobutyrate (R10993, EC 6.3.2.2). Catalysed by glutamate---cysteine ligase: SB85_16970.
* gamma-L-Glutamyl-L-2-aminobutyrate <=> Ophthalmate. ATP + gamma-L-Glutamyl-L-2-aminobutyrate + Glycine <=> ADP + Orthophosphate + Ophthalmate (R10994, EC 6.3.2.3). Catalysed by glutathione synthase: SB85_00480.
* H. pylori KDO2-lipid IVA <=> Stearoyl-KDO2-lipid IVA. Octadecanoyl-[acyl-carrier protein] + H. pylori KDO2-lipid IVA <=> Stearoyl-KDO2-lipid IVA + Acyl-carrier protein (R12193, EC 2.3.1.-). Catalysed by Kdo2-lipid IVA lauroyltransferase/acyltransferase: SB85_14455, SB85_16065, SB85_17240.
* UDP-N-acetylmuramoyl-L-alanine <=> UDP-N-acetyl-alpha-D-muramoyl-L-alanyl-L-glutamate. ATP + UDP-N-acetylmuramoyl-L-alanine + L-Glutamate <=> ADP + Orthophosphate + UDP-N-acetyl-alpha-D-muramoyl-L-alanyl-L-glutamate (R12272, EC 6.3.2.53). Catalysed by UDP-N-acetylmuramoyl-L-alanine---L-glutamate ligase: murD (SB85_19215).
* UDP-N-acetyl-alpha-D-muramoyl-L-alanyl-L-glutamate <=> UDP-N-acetylmuramoyl-L-alanyl-D-glutamate. ATP + UDP-N-acetyl-alpha-D-muramoyl-L-alanyl-L-glutamate + H2O <=> AMP + Diphosphate + UDP-N-acetylmuramoyl-L-alanyl-D-glutamate (R12271, EC 5.1.1.23). Catalysed by UDP-N-acetyl-alpha-D-muramoyl-L-alanyl-L-glutamate epimerase: SB85_19220.
* Daidzin <=> Daidzein. Daidzin + H2O <=> Daidzein + beta-D-Glucose (R13051, EC 3.2.1.21). Catalysed by beta-glucosidase: SB85_00695, SB85_01095, SB85_03900, SB85_15190, SB85_15265.
* Acyl-[acyl-carrier protein] + Malonyl-[acyl-carrier protein] <=> 3-Oxoacyl-[acyl-carrier protein] + CO2 + Acyl-carrier protein (R02768, EC 2.3.1.179, 2.3.1.41). Catalysed by 3-oxoacyl-[acyl-carrier-protein] synthase I: SB85_09840, SB85_11820; 3-oxoacyl-[acyl-carrier-protein] synthase II: SB85_07510.

Other genes on the map
* SB85_04530: ubiquinol-cytochrome C reductase [K00411; EC 7.1.1.8]
* SB85_04520: ubiquinol cytochrome C oxidoreductase [K00413]
* SB85_18520: cytochrome bd biosynthesis protein [K00424; EC 7.1.1.7]
* SB85_06210: stearoyl-CoA 9-desaturase [K00507; EC 1.14.19.1]
* SB85_12530: aminotransferase [K00507; EC 1.14.19.1]
* SB85_10035: ATP synthase F0F1 subunit A [K02108]
* SB85_10025: ATP synthase subunit B [K02109]
* SB85_10030: ATP F0F1 synthase subunit C [K02110]
* SB85_10015: ATP F0F1 synthase subunit alpha [K02111; EC 7.1.2.2, 7.2.2.1]
* SB85_10005: ATP synthase F0F1 subunit beta [K02112; EC 7.1.2.2, 7.2.2.1]
* SB85_10020: ATP synthase F0F1 subunit delta [K02113]
* SB85_10000: ATP synthase F0F1 subunit epsilon [K02114]
* SB85_10010: ATP F0F1 synthase subunit gamma [K02115]
* SB85_15090: cysteine ABC transporter substrate-binding protein [K02258]
* SB85_15085: cytochrome oxidase subunit I [K02274; EC 7.1.1.9]
* SB85_15095: MFS transporter [K02276; EC 7.1.1.9]
* SB85_06870: cytochrome o ubiquinol oxidase subunit III [K02299]
* SB85_06865: cytochrome C oxidase [K02300]
* SB85_16030: polymerase [K02847; EC 2.4.99.26]
* SB85_09070: cell division protein [K03587; EC 3.4.16.4]
* SB85_00850: peptidoglycan transglycosylase [K03814; EC 2.4.99.28]
* SB85_14095: Rieske (2Fe-2S) protein [K03862; EC 1.14.13.82]
* SB85_14085: diguanylate cyclase [K03863]
* SB85_15920: pyridine nucleotide-disulfide oxidoreductase [K03885; EC 1.6.5.9]
* SB85_00445: penicillin-binding protein [K05365; EC 2.4.99.28, 3.4.16.4]
* SB85_17695: peptidase [K05366; EC 2.4.99.28, 3.4.16.4]
* SB85_07335: penicillin-binding protein [K05367; EC 2.4.99.28]
* SB85_16650: penicillin-binding protein [K05515; EC 3.4.16.4]
* SB85_16700: D-alanyl-D-alanine carboxypeptidase [K07258; EC 3.4.16.4]
* SB85_07060: peptidase [K07260; EC 3.4.17.14]
* SB85_02170: cytochrome C [K08738]
* SB85_16315: acyl-CoA desaturase [K22769; EC 1.14.19.-]
* SB85_16310: oxidoreductase [K22770]
* SB85_00150: iron transporter [K28704; EC 6.3.2.-]
* SB85_16080: N-acylglucosamine 2-epimerase [K29027; EC 5.3.1.7]
* SB85_15555: L-fucose mutarotase [K29028; EC 5.1.3.29]

This pathway is Metabolic pathways - Xanthomonas sacchari.
KEGG pathway xsa01100

Modules complete in this genome
* Valine/isoleucine biosynthesis, pyruvate => valine / 2-oxobutanoate => isoleucine (M00019)
* Phenylalanine biosynthesis, chorismate => phenylpyruvate => phenylalanine (M00024)
* Tyrosine biosynthesis, chorismate => HPP => tyrosine (M00025)
* Riboflavin biosynthesis, plants and bacteria, GTP => riboflavin/FMN/FAD (M00125)
* Histidine biosynthesis, PRPP => histidine (M00026)
* Ornithine biosynthesis, glutamate => ornithine (M00028)
* Methionine degradation (M00035)
* Adenine ribonucleotide biosynthesis, IMP => ADP,ATP (M00049)
* Guanine ribonucleotide biosynthesis, IMP => GDP,GTP (M00050)
* Pyrimidine ribonucleotide biosynthesis, UMP => UDP/UTP,CDP/CTP (M00052)
* Deoxyribonucleotide biosynthesis, ADP/GDP/CDP/UDP => dATP/dGTP/dCTP/dUTP (M00053)
* Methionine salvage pathway (M00034)
* Leucine degradation, leucine => acetoacetate + acetyl-CoA (M00036)
* beta-Oxidation, acyl-CoA synthesis (M00086)
* CMP-KDO biosynthesis, ribulose-5P => CMP-KDO (M00063)
* Cytochrome bd ubiquinol oxidase (M00153)
* Cysteine biosynthesis, homocysteine + serine => cysteine (M00338)
* Tyrosine degradation, tyrosine => homogentisate (M00044)
* NADH:quinone oxidoreductase, prokaryotes (M00144)
* Succinate dehydrogenase, prokaryotes (M00149)
* Citrate cycle, first carbon oxidation, oxaloacetate => 2-oxoglutarate (M00010)
* Citrate cycle, second carbon oxidation, 2-oxoglutarate => oxaloacetate (M00011)
* Glyoxylate cycle (M00012)
* Glycolysis, core module involving three-carbon compounds (M00002)
* Pentose phosphate pathway (Pentose phosphate cycle) (M00004)
* PRPP biosynthesis, ribose-5P => PRPP (M00005)
* Pentose phosphate pathway, oxidative phase, glucose-6P => ribulose-5P (M00006)
* Glycolysis (Embden-Meyerhof pathway), glucose => pyruvate (M00001)
* Glutathione biosynthesis, glutamate => glutathione (M00118)
* Pantothenate biosynthesis, valine/L-aspartate => pantothenate (M00119)
* Pentose phosphate pathway, non-oxidative phase, fructose-6P => ribose-5P (M00007)
* Citrate cycle (TCA cycle, Krebs cycle) (M00009)
* Proline biosynthesis, glutamate => proline (M00015)
* Threonine biosynthesis, aspartate => homoserine => threonine (M00018)
* Coenzyme A biosynthesis, pantothenate => CoA (M00120)
* Heme biosynthesis, plants and bacteria, glutamate => heme (M00121)
* Biotin biosynthesis, pimeloyl-ACP/CoA => biotin (M00123)
* Assimilatory sulfate reduction, sulfate => H2S (M00176)
* UDP-Glc biosynthesis, Glc => UDP-Glc (M00549)
* Galactonate degradation, De Ley-Doudoroff pathway, galactonate => glycerate-3P (M00552)
* Glycine cleavage system (M00621)
* Cytochrome o ubiquinol oxidase (M00417)
* Benzoate degradation, benzoate => catechol / methylbenzoate => methylcatechol (M00551)
* Catechol ortho-cleavage, catechol => 3-oxoadipate (M00568)
* Isoleucine biosynthesis, threonine => 2-oxobutanoate => isoleucine (M00570)
* F-type ATPase, prokaryotes and chloroplasts (M00157)
* Fatty acid biosynthesis, initiation (M00082)
* Fatty acid biosynthesis, elongation (M00083)
* CAM (Crassulacean acid metabolism), dark (M00168)
* beta-Oxidation (M00087)
* Phosphatidylethanolamine (PE) biosynthesis, PA => PS => PE (M00093)
* Siroheme biosynthesis, glutamyl-tRNA => siroheme (M00846)
* dTDP-L-Rha biosynthesis, Glc-1P => dTDP-L-Rha (M00793)
* Arginine biosynthesis, glutamate => acetylcitrulline => arginine (M00845)
* Glycogen biosynthesis, glucose-1P => glycogen/starch (M00854)
* Lipoic acid biosynthesis, plants and bacteria, octanoyl-ACP => dihydrolipoyl-E2/H (M00881)
* Pyrimidine deoxyribonucleotide biosynthesis, UDP => dTTP (M00938)
* Proline degradation, proline => glutamate (M00970)
* Adenine ribonucleotide degradation, AMP => Urate (M00958)
* PreQ1 biosynthesis, GTP => 7-Aminomethyl-7-deazaguanine (M00988)
* UDP-GlcA/GalA biosynthesis, UDP-Glc => UDP-GlcA => UDP-GalA (M00999)
* GDP-D-Rha4N biosynthesis, Fru-6P => GDP-D-Rha4N (M01006)
* UDP-MurNAc biosynthesis, anhMurNAc => UDP-MurNAc (M00996)
* Methylcitrate cycle (M00982)
* GDP-Man biosynthesis, Fru-6P => GDP-Man (M01000)
* GDP-6-deoxy-Tal biosynthesis, GDP-Man => GDP-6-deoxy-Tal (M01019)

Related pathways
* Glycolysis / Gluconeogenesis; Citrate cycle (TCA cycle); Pentose phosphate pathway; Pentose and glucuronate interconversions; Fructose and mannose metabolism; Galactose metabolism; Ascorbate and aldarate metabolism; Fatty acid biosynthesis; Fatty acid degradation; Ubiquinone and other terpenoid-quinone biosynthesis; Oxidative phosphorylation; Arginine biosynthesis; Purine metabolism; Pyrimidine metabolism; Alanine, aspartate and glutamate metabolism; Glycine, serine and threonine metabolism; Monobactam biosynthesis; Cysteine and methionine metabolism; Valine, leucine and isoleucine degradation; Valine, leucine and isoleucine biosynthesis; Lysine biosynthesis; Lysine degradation; Penicillin and cephalosporin biosynthesis; Arginine and proline metabolism; Carbapenem biosynthesis; Histidine metabolism; Tyrosine metabolism; Phenylalanine metabolism; Chlorocyclohexane and chlorobenzene degradation; Benzoate degradation; Fluorobenzoate degradation; Tryptophan metabolism; Phenylalanine, tyrosine and tryptophan biosynthesis; Novobiocin biosynthesis; beta-Alanine metabolism; Taurine and hypotaurine metabolism; Selenocompound metabolism; Cyanoamino acid metabolism; D-Amino acid metabolism; Glutathione metabolism; Starch and sucrose metabolism; Other glycan degradation; Amino sugar and nucleotide sugar metabolism; Streptomycin biosynthesis; Polyketide sugar unit biosynthesis; Acarbose and validamycin biosynthesis; Lipopolysaccharide biosynthesis; O-Antigen nucleotide sugar biosynthesis; Exopolysaccharide biosynthesis; Peptidoglycan biosynthesis; Teichoic acid biosynthesis; Glycerolipid metabolism; Inositol phosphate metabolism; Glycerophospholipid metabolism; Ether lipid metabolism; alpha-Linolenic acid metabolism; Sphingolipid metabolism; Pyruvate metabolism; Dioxin degradation; Xylene degradation; Toluene degradation; Polycyclic aromatic hydrocarbon degradation; Chloroalkane and chloroalkene degradation; Naphthalene degradation; Aminobenzoate degradation; Glyoxylate and dicarboxylate metabolism; Nitrotoluene degradation; Propanoate metabolism; Styrene degradation; Butanoate metabolism; C5-Branched dibasic acid metabolism; One carbon pool by folate; Methane metabolism; Thiamine metabolism; Riboflavin metabolism; Vitamin B6 metabolism; Nicotinate and nicotinamide metabolism; Pantothenate and CoA biosynthesis; Biotin metabolism; Lipoic acid metabolism; Folate biosynthesis; Porphyrin metabolism; Terpenoid backbone biosynthesis; Pinene, camphor and geraniol degradation; Nitrogen metabolism; Sulfur metabolism; Caprolactam degradation; Degradation of flavonoids; Biosynthesis of various alkaloids; Biosynthesis of various plant secondary metabolites; Biosynthesis of unsaturated fatty acids
